Lactobacillus paracasei strain KL1 (Tjmoutinho/Lactobacillus): Citrate cycle (TCA cycle)
Organism: Lacticaseibacillus paracasei
3 reactions and 2 genes.
The model file names no subsystems; reactions are grouped by the subsystem or pathway that their identifiers have in BiGG, VMH, KEGG or MetaCyc, so a group may be only a fragment of its pathway.

- L-Malate ⇌ H2O + Fumarate in the cytosol. (S)-malate hydro-lyase (fumarate-forming) (EC 4.2.1.2), encoded by 1597_._28_._peg_._2962.
- Lipoamide + 3-Carboxy-1-hydroxypropyl-ThPP ⇌ TPP + S-Succinyldihydrolipoamide in the cytosol. 3-Carboxy-1-hydroxypropyl-ThPP:lipoamde (EC 1.2.4.2), encoded by 1597_._28_._peg_._1975.
- 2-Oxoglutarate + TPP + H+ → CO2 + 3-Carboxy-1-hydroxypropyl-ThPP in the cytosol. 2-Oxoglutarate:Thiamin diphosphate 2-oxidoreductase(decarboxylating (EC 1.2.4.2), encoded by 1597_._28_._peg_._1975.